One subsystem of KBase model GCF_000020985.1, a genome-scale metabolic model of Thermodesulfovibrio yellowstonii DSM 11347: 12 reactions and 6 genes.
The model file names no subsystems; reactions are grouped by the subsystem or pathway that their identifiers have in BiGG, VMH, KEGG or MetaCyc, so a group may be only a fragment of its pathway.

1. dimethyallyl diphosphate:NADP+ oxidoreductase, EC 1.17.1.2
   NADPH + H+ + 1-Hydroxy-2-methyl-2-butenyl 4-diphosphate -> H2O + NADP + DMAPP  (cytosol)
   Genes: ispH [THEYE_A1769]
   KEGG R07219

2. Dimethylallyl-diphosphate:isopentenyl-diphosphate, EC 2.5.1.1
   Isopentenyldiphosphate + DMAPP -> PPi + H+ + Geranyldiphosphate  (cytosol)
   Genes: THEYE_RS01005 [THEYE_A0203]
   KEGG R01658

3. Geranyl-diphosphate:isopentenyl-diphosphate geranyltrans-transferase, EC 2.5.1.10
   Isopentenyldiphosphate + Geranyldiphosphate -> PPi + H+ + Farnesyldiphosphate  (cytosol)
   Genes: THEYE_RS01005 [THEYE_A0203]
   KEGG R02003

4. Undecaprenyl diphosphate synthase, EC 2.5.1.31
   8 Isopentenyldiphosphate + Farnesyldiphosphate <-> 8 PPi + 8 H+ + Bactoprenyl diphosphate  (cytosol)
   Genes: THEYE_RS01135 [THEYE_A0228]

5. (2E,6E)-farnesyl-diphosphate:isopentenyl-diphosphate farnesyltranstransferase (adding 3 isopentenyl units), EC 2.5.1.83
   3 Isopentenyldiphosphate + Farnesyldiphosphate -> 3 PPi + 3 H+ + all-trans-Hexaprenyl diphosphate  (cytosol)
   KEGG R09245

6. 1-Deoxy-D-xylulose-5-phosphate isomeroreductase, EC 1.1.1.267
   NADP + 2-C-methyl-D-erythritol4-phosphate <-> NADPH + H+ + 1-deoxy-D-xylulose5-phosphate  (cytosol)
   Genes: THEYE_RS01125 [THEYE_A0226]
   KEGG R05688

7. 1-hydroxy-2-methyl-2-(E)-butenyl 4-diphosphate reductase (dmpp), EC 1.17.1.2
   NADH + H+ + 1-Hydroxy-2-methyl-2-butenyl 4-diphosphate -> H2O + NAD + DMAPP  (cytosol)
   Genes: ispH [THEYE_A1769]
   KEGG R08210

8. isopentenyl-diphosphate:NAD+ oxidoreductase, EC 1.17.1.2
   NADH + H+ + 1-Hydroxy-2-methyl-2-butenyl 4-diphosphate -> H2O + NAD + Isopentenyldiphosphate  (cytosol)
   Genes: ispH [THEYE_A1769]
   KEGG R08209

9. isopentenyl-diphosphate:NAD(P)+ oxidoreductase, EC 1.17.1.2
   NADPH + H+ + 1-Hydroxy-2-methyl-2-butenyl 4-diphosphate -> H2O + NADP + Isopentenyldiphosphate  (cytosol)
   Genes: ispH [THEYE_A1769]
   KEGG R05884

10. CTP: 2-C-Methyl-D-erythritol 4-phosphate cytidylyltransferase, EC 2.7.7.60
   CTP + 2-C-methyl-D-erythritol4-phosphate -> PPi + 4--cytidine5-diphospho-2-C-methyl-D-erythritol  (cytosol)
   KEGG R05633

11. ATP:4-(Cytidine 5'-diphospho)-2-C-methyl-D-erythritol 2-phosphotransferase, EC 2.7.1.148
   ATP + 4--cytidine5-diphospho-2-C-methyl-D-erythritol <-> ADP + H+ + 2-phospho-4--cytidine5-diphospho-2-C-methyl-D-erythritol  (cytosol)
   Genes: ispE [THEYE_A1457]
   KEGG R05634

12. 2-Phospho-4-(cytidine 5'-diphospho)-2-C-methyl-D-erythritol CMP-lyase (cyclizing), EC 4.6.1.12
   2-phospho-4--cytidine5-diphospho-2-C-methyl-D-erythritol <-> CMP + 2-C-methyl-D-erythritol2-4-cyclodiphosphate  (cytosol)
   Genes: ispD [THEYE_A0074]
   KEGG R05637

Genes: ispH, THEYE_RS01125, ispD, ispE, THEYE_RS01005, THEYE_RS01135

Subsystem: Terpenoid backbone biosynthesis